Peptidoglycan biosynthesis in Pseudomonas stutzeri DSM 10701
Subsystem of Path2Models BMID000000142371, a genome-scale metabolic model of Pseudomonas stutzeri DSM 10701. It holds 14 reactions and 10 genes.
The model assigns no subsystems; reactions are grouped by the KEGG pathway of their KEGG reaction, so a group may be only a fragment of its pathway. Arrows are two-way because the pipeline did not curate directions.

- H(+) + UDP-N-acetylmuramoyl-L-alanyl-D-glutamyl-6-carboxy-L-lysyl-D-alanyl-D-alanine + ADP + phosphate <-> UDP-N-acetylmuramoyl-L-alanyl-D-gamma-glutamyl-meso-2,6-diaminoheptanedioate(4-) + ATP + D-alanyl-D-alanine in the intracellular. UDP-N-acetylmuramoyl-L-alanyl-D-glutamyl-meso-2,6-diaminoheptanedioate:D-alanyl-D-alanine ligase(ADP-forming) (EC 6.3.2.10, 6.3.2.15), encoded by PSJM300_04110.
- H(+) + D-alanyl-D-alanine + ADP + phosphate <-> 2 D-alanine zwitterion + ATP in the intracellular. D-alanine:D-alanine ligase (ADP-forming) (EC 6.3.2.4), encoded by PSJM300_04140.
- H(+) + ADP + UDP-N-acetyl-alpha-D-muramoyl-L-alanyl-gamma-D-glutamyl-L-lysyl-D-alanyl-D-alanine + phosphate <-> ATP + D-alanyl-D-alanine + UDP-N-acetylmuramoyl-L-alanyl-D-gamma-glutamyl-L-lysine(3-) in the intracellular. UDP-N-acetylmuramoyl-L-alanyl-D-glutamyl-L-lysine:alanyl-D-alanine ligase (ADP-forming) (EC 6.3.2.10), encoded by PSJM300_04110.
- H(+) + UDP-N-acetylmuramoyl-L-alanyl-D-gamma-glutamyl-meso-2,6-diaminoheptanedioate(4-) + ADP + phosphate <-> ATP + meso-2,6-diaminopimelic acid dizwitterion + UDP-N-acetylmuramoyl-L-alanyl-D-glutamate(4-) in the intracellular. UDP-N-acetylmuramoyl-L-alanyl-D-glutamate:(L)-meso-2,6-diaminoheptanedioate gamma-ligase (ADP-forming) (EC 6.3.2.13), encoded by PSJM300_04105.
- H(+) + ADP + phosphate + UDP-N-acetylmuramoyl-L-alanyl-D-glutamate(4-) <-> UDP-N-acetylmuramoyl-L-alaninate(3-) + ATP + D-glutamate in the intracellular. UDP-N-acetylmuramoyl-L-alanine:D-glutamate ligase(ADP-forming) (EC 6.3.2.9), encoded by PSJM300_04120.
- H(+) + UDP-N-acetylmuramoyl-L-alaninate(3-) + ADP + phosphate <-> ATP + L-alanine zwitterion + UDP-N-acetyl-alpha-D-muramate in the intracellular. UDP-N-acetylmuramate:L-alanine ligase (ADP-forming) (EC 6.3.2.8), encoded by PSJM300_04135.
- H(+) + NADH(2-) + UDP-N-acetyl-3-O-(1-carboxylatovinyl)-alpha-D-glucosamine <-> UDP-N-acetyl-alpha-D-muramate + NAD(+) in the intracellular. UDP-N-acetylmuramate:NADP+ oxidoreductase (EC 1.1.1.158), encoded by PSJM300_12685.
- H(+) + UDP-N-acetyl-3-O-(1-carboxylatovinyl)-alpha-D-glucosamine + NADPH <-> NADP(+) + UDP-N-acetyl-alpha-D-muramate in the intracellular. UDP-N-acetylmuramate:NADP+ oxidoreductase (EC 1.1.1.158), encoded by PSJM300_12685.
- H2O + Undecaprenyl diphosphate <-> H(+) + ditrans,octacis-undecaprenyl phosphate + phosphate in the intracellular. undecaprenyl-diphosphate phosphohydrolase (EC 3.6.1.27), encoded by PSJM300_09050.
- undecaprenyldiphosphonato-N-acetylmuramoyl-L-alanyl-D-gamma-glutamyl-L-lysyl-D-alanyl-D-alanine + UMP(2-) <-> UDP-N-acetyl-alpha-D-muramoyl-L-alanyl-gamma-D-glutamyl-L-lysyl-D-alanyl-D-alanine + ditrans,octacis-undecaprenyl phosphate in the intracellular. UDPMurAc(oyl-L-Ala-D-gamma-Glu-L-Lys-D-Ala-D-Ala):undecaprenyl-phosphate phospho-N-acetylmuramoyl-pentapeptide-transferase (EC 2.7.8.13), encoded by PSJM300_04115.
- UDP-N-acetylmuramoyl-L-alanyl-D-glutamyl-6-carboxy-L-lysyl-D-alanyl-D-alanine + ditrans,octacis-undecaprenyl phosphate <-> N-acetylmuramoyl-L-alanyl-D-glutamyl-meso-2,6-diaminopimelyl-D-alanyl-D-alanine-diphosphoundecaprenol + UMP(2-) in the intracellular. UDP-N-acetylmuramoyl-L-alanyl-gamma-D-glutamyl-meso-2,6-diaminopimeloyl-D-alanyl-D-alanine:undecaprenyl-phosphate phospho-N-acetylmuramoyl-pentapeptide-transferase (EC 2.7.8.13), encoded by PSJM300_04115.
- H(+) + N-acetylmuramoyl-L-alanyl-D-glutamyl-meso-2,6-diaminopimelyl-D-alanyl-D-alanine-diphosphoundecaprenyl-N-acetylglucosamine + UDP <-> N-acetylmuramoyl-L-alanyl-D-glutamyl-meso-2,6-diaminopimelyl-D-alanyl-D-alanine-diphosphoundecaprenol + UDP-N-acetyl-alpha-D-glucosamine(2-) in the intracellular. UDP-N-acetyl-D-glucosamine:undecaprenyl-diphospho-N-acetylmuramoyl-L-alanyl-gamma-D-glutamyl-meso-2,6-diaminopimeloyl-D-alanyl-D-alanine 4-beta-N-acetylglucosaminlytransferase (EC 2.4.1.227), encoded by PSJM300_04130.
- UDP-N-acetyl-alpha-D-glucosamine(2-) + phosphoenolpyruvate <-> UDP-N-acetyl-3-O-(1-carboxylatovinyl)-alpha-D-glucosamine + phosphate in the intracellular. Phosphoenolpyruvate:UDP-N-acetyl-D-glucosamine 1-carboxyvinyl-transferase (EC 2.5.1.7), encoded by PSJM300_03875.
- H(+) + undecaprenyldiphosphonato-N-acetyl-(N-acetylglucosaminyl)muramoyl-L-alanyl-gamma-D-glutamyl-L-lysyl-D-alanyl-D-alanine + UDP <-> undecaprenyldiphosphonato-N-acetylmuramoyl-L-alanyl-D-gamma-glutamyl-L-lysyl-D-alanyl-D-alanine + UDP-N-acetyl-alpha-D-glucosamine(2-) in the intracellular. UDP-N-acetyl-D-glucosamine:N-acetyl-alpha-D-muramyl(oyl-L-Ala-gamma-D-Glu-L-Lys-D-Ala-D-Ala)-diphosphoundecaprenol 4-beta-N-acetylglucosaminlytransferase (EC 2.4.1.227), encoded by PSJM300_04130.